1019.50 (emmamglass/PATHGENN): Drug metabolism - other enzymes
Organism: Capnocytophaga sputigena
6 reactions and 6 genes.
The model file names no subsystems; reactions are grouped by the subsystem or pathway that their identifiers have in BiGG, VMH, KEGG or MetaCyc, so a group may be only a fragment of its pathway.
Gene identifiers with a prefix, such as cspu:CGC55_11410, appear to be sequence matches in KEGG and can belong to other species.

reaction | equation | compartment | EC | gene rule | PMID
ATP:5-fluorodeoxyuridine 5'-phosphotransferase | Floxuridine + ATP <-> 5-Fluorodeoxyuridine monophosphate + ADP + H+ | cytosol | 2.7.1.21 | cspu:CGC55_11410 | -
5-fluorouridine:phosphate alpha-D-ribosyltransferase | 5-FU + Ribose 1-phosphate -> 5-Fluorouridine + Phosphate | cytosol | 2.4.2.3 | cspu:CGC55_02920 | -
ATP:5-fluorouridine 5'-phosphotransferase | 5-Fluorouridine + ATP <-> 5-Fluorouridine monophosphate + ADP + H+ | cytosol | 2.7.1.48 | cspu:CGC55_13920 | -
5'-deoxy-5-fluorocytidine aminohydrolase | 5'-Deoxy-5-fluorocytidine + H2O + H+ <-> Doxifluridine + NH3 | cytosol | 3.5.4.5 | cspu:CGC55_00390 | -
6-thioinosine 5'-monophosphate:NAD+ oxidoreductase | 6-Thioinosine 5'-monophosphate + H2O + NAD <-> 6-Thioxanthine 5'-monophosphate + NADH + H+ | cytosol | 1.1.1.205 | cspu:CGC55_01530 | -
6-Thioxanthine 5'-Monophosphate:L-Glutamine Amido-Ligase (Amp-Forming) | 6-Thioxanthine 5'-monophosphate + H2O + ATP + L-Glutamine <-> 6-Thioguanosine monophosphate + PPi + AMP + L-Glutamate + 3 H+ | cytosol | 6.3.5.2 | cspu:CGC55_03265 | -

Genes: cspu:CGC55_11410, cspu:CGC55_13920, cspu:CGC55_03265, cspu:CGC55_02920, cspu:CGC55_00390, cspu:CGC55_01530